One subsystem of Skeletal Muscle ['T3(81448)'] (ACabbia/tissueModels-distance), a genome-scale metabolic model of an organism or community that the file does not name: 9 reactions and 10 genes.
The model file names no subsystems; reactions are grouped by the subsystem or pathway that their identifiers have in BiGG, VMH, KEGG or MetaCyc, so a group may be only a fragment of its pathway.

1. glucose 6-phosphate dehydrogenase, EC 1.1.1.363, 1.1.1.49
   D-glucopyranose 6-phosphate(2-) + NADP(3-) <-> 6-O-phosphonato-D-glucono-1,5-lactone(2-) + H+ + NADPH(4-)  (cytoplasm)
   Genes: HGNC:4057

2. 6-phosphogluconolactonase, endoplasmic reticulum, EC 3.1.1.31
   6-O-phosphonato-D-glucono-1,5-lactone(2-) + H2O -> 6-phosphonatooxy-D-gluconate + H+  (endoplasmic reticulum)
   Genes: HGNC:4795

3. phosphogluconate dehydrogenase, endoplasmic reticulum, EC 1.1.1.351, 1.1.1.44
   6-phosphonatooxy-D-gluconate + NADP(3-) -> CO2 + NADPH(4-) + D-ribulose 5-phosphate(2-)  (endoplasmic reticulum)
   Genes: HGNC:8891

4. ribose-5-phosphate isomerase, EC 5.3.1.6
   alpha-D-ribofuranose 5-phosphate <-> D-ribulose 5-phosphate(2-)  (cytoplasm)
   Genes: HGNC:10297

5. ribulose 5-phosphate 3-epimerase, EC 5.1.3.1
   D-ribulose 5-phosphate(2-) <-> D-xylulose 5-phosphate(2-)  (cytoplasm)
   Genes: HGNC:10293

6. transketolase, EC 2.2.1.1
   alpha-D-ribofuranose 5-phosphate + D-xylulose 5-phosphate(2-) <-> glyceraldehyde 3-phosphate(2-) + sedoheptulose 7-phosphate(2-)  (cytoplasm)
   Genes: HGNC:11834 or HGNC:11835 or HGNC:25313

7. transaldolase, EC 2.2.1.2
   glyceraldehyde 3-phosphate(2-) + sedoheptulose 7-phosphate(2-) <-> D-erythrose 4-phosphate(2-) + D-fructose 6-phosphate(2-)  (cytoplasm)
   Genes: HGNC:11559

8. transketolase, EC 2.2.1.1
   D-erythrose 4-phosphate(2-) + D-xylulose 5-phosphate(2-) <-> D-fructose 6-phosphate(2-) + glyceraldehyde 3-phosphate(2-)  (cytoplasm)
   Genes: HGNC:11834 or HGNC:11835 or HGNC:25313

9. 2-Deoxy-D-ribose 1-phosphate 1,5-phosphomutase Pentose phosphate pathway EC:5.4.2.7
   2-deoxy-D-ribofuranose 1-phosphate(2-) <-> 2-deoxy-D-ribose 5-phosphate(2-)  (cytoplasm)
   Genes: HGNC:8906

Genes: HGNC:4057, HGNC:8891, HGNC:4795, HGNC:10293, HGNC:10297, HGNC:11559, HGNC:11834, HGNC:11835, HGNC:25313, HGNC:8906

Subsystem: Pentose phosphate pathway